# Phospholipid Biosynthesis CL(14:0/16:1(9Z)/14:0/19:0cycw7) (SMP0603471, PW642567)

Organism: Escherichia coli O26:H11 str. 11368
Category: Metabolite Pathway / Metabolic
Propagated by homology from PW001041

## Summary
Phospholipids are membrane components in E. coli. The major phospholipids of E. coli are phosphatidylethanolamine, phosphatidylglycerol, and cardiolipin. All phospholipids contain sn-glycerol-3-phosphate esterified with fatty acids at the sn-1 and sn-2 positions. The reaction starts from a glycerone phosphate (dihydroxyacetone phosphate) produced in glycolysis. The glycerone phosphate is transformed into an sn-glycerol 3-phosphate (glycerol 3 phosphate) by NADPH-driven glycerol-3-phosphate dehydrogenase. sn-Glycerol 3-phosphate is transformed to a 1-acyl-sn-glycerol 3-phosphate (lysophosphatidic acid). This can be achieved by an sn-glycerol-3-phosphate acyltransferase that interacts either with a long-chain acyl-CoA or with an acyl-[acp]. The 1-acyl-sn-glycerol 3-phosphate is transformed into a 1,2-diacyl-sn-glycerol 3-phosphate (phosphatidic acid) through a 1-acylglycerol-3-phosphate O-acyltransferase. This compound is then converted into a CPD-diacylglycerol through a CTP phosphatidate cytididyltransferase. CPD-diacylglycerol can be transformed either into an L-1-phosphatidylserine or an L-1-phosphatidylglycerol-phosphate through a phosphatidylserine synthase or a phosphatidylglycerophosphate synthase, respectively. The L-1-phosphatidylserine transforms into L-1-phosphatidylethanolamine through a phosphatidylserine decarboxylase. On the other hand, L-1-phosphatidylglycerol-phosphate gets transformed into an L-1-phosphatidyl-glycerol through a phosphatidylglycerophosphatase. These 2 products combine to produce a cardiolipin and an ethanolamine. The L-1 phosphatidyl-glycerol can also interact with cardiolipin synthase resulting in a glycerol and a cardiolipin.

## References
PMID 8041620, PMID 9278503, PMID 16738553, PMID 10074094, PMID 6251087, PMID 6997313, PMID 1557036, PMID 2995358, PMID 2002065, PMID 9205837, PMID 3042771, PMID 7610040, PMID 3003065, PMID 8195097, PMID 9097040, PMID 2846511, PMID 8940025